One subsystem of Path2Models BMID000000141773, a genome-scale metabolic model of Leifsonia xyli subsp. xyli (strain CTCB07): 6 reactions and 7 genes.
The model assigns no subsystems; reactions are grouped by the KEGG pathway of their KEGG reaction, so a group may be only a fragment of its pathway. Arrows are two-way because the pipeline did not curate directions.

- CO(2) + D-ribulose 5-phosphate(2-) + NADPH ⇌ 6-phosphonatooxy-D-gluconate + NADP(+) in the intracellular. 6-phospho-D-gluconate:NADP+ 2-oxidoreductase (decarboxylating) (EC 1.1.1.-, 1.1.1.44), encoded by Lxx00030 or Lxx17380.
- H(+) + 6-O-phosphono-D-glucono-1,5-lactone + NADPH ⇌ NADP(+) + beta-D-glucose 6-phosphate(2-) in the intracellular. D-glucose-6-phosphate:NADP+ 1-oxidoreductase (EC 1.1.1.49), encoded by Lxx11590.
- CO(2) + 2-oxoglutarate + NADPH ⇌ NADP(+) + isocitrate(3-) in the intracellular. Isocitrate:NADP+ oxidoreductase (decarboxylating) (EC 1.1.1.42), encoded by Lxx19490.
- H2O + R-S-Cysteinylglycine ⇌ S-alkyl-L-cysteine + glycine in the intracellular. R04951 (EC 3.4.11.1, 3.4.11.2, 3.4.11.23, 3.4.13.-), encoded by Lxx08760 or Lxx10160.
- H2O + L-cysteinylglycine ⇌ glycine + L-cysteine zwitterion in the intracellular. L-cysteinylglycine dipeptidase (EC 3.4.11.1, 3.4.11.2, 3.4.11.23, 3.4.13.-, 3.4.13.18, 3.4.13.3), encoded by Lxx08760 or Lxx10160.
- hydrogen peroxide + 2 glutathione ⇌ glutathione disulfide(2-) + 2 H2O in the intracellular. glutathione:hydrogen-peroxide oxidoreductase (EC 1.11.1.9), encoded by Lxx17630.

Subsystem: Glutathione metabolism